One subsystem of AGORA2 Campylobacter coli 1957, a genome-scale metabolic model of Campylobacter coli 1957, version 2.01: 29 reactions and 33 genes.

1. 1-Pyrroline-4-hydroxy-2-carboxylate aminohydrolase (decyclizing), EC 3.5.4.22
   1-Pyrroline-4-hydroxy-2-carboxylate + H2O + H+ <=> 2,5-Dioxopentanoate + Ammonium  (cytosol)
   Genes: CCO65_RS03830

2. 5-deoxyadenosine nuclosidase
   5-Deoxyadenosine + H2O => 5-deoxyribose + Adenine  (cytosol)

3. acetylglutamate kinase, EC 2.7.2.8
   N-acetyl-L-glutamate(2-) + ATP => N-acetyl-L-gamma-glutamyl phosphate(3-) + ADP  (cytosol)
   Genes: 887297.3.1031_2.peg

4. N-acetylornithine carbamoyltransferase, EC 2.1.3.9
   N(2)-acetyl-L-ornithine + Carbamoyl phosphate => N-Acetyl-L-citrulline + phosphate  (cytosol)
   Genes: CCO65_RS02670 or WP_002794684.1

5. acetylornithine transaminase, EC 2.6.1.11
   N(2)-acetyl-L-ornithine + 2-Oxoglutarate <=> 2-acetamido-5-oxopentanoate + L-glutamate  (cytosol)
   Genes: 887297.3.1030_7.peg

6. glutamate 5-kinase, EC 2.7.2.11
   ATP + L-glutamate => ADP + L-Glutamate 5-phosphate  (cytosol)
   Genes: 887297.3.1715.peg

7. Glutamate-5-semialdehyde dehydrogenase, reversible, EC 1.2.1.41
   L-Glutamate 5-phosphate + H+ + NADPH <=> L-Glutamate 5-semialdehyde + NADP+ + phosphate  (cytosol)
   Genes: 887297.3.144.peg

8. Adenosylmethionine Decarboxylase, EC 4.1.1.50
   S-Adenosyl-L-methionine + H+ => S-Adenosylmethioninamine + CO2  (cytosol)

9. allophanate hydrolase, EC 3.5.1.54
   Allophanate + H2O + 3 H+ => 2 CO2 + 2 Ammonium  (cytosol)
   Genes: (WP_002781024.1 or FOC43_RS08495) or (CCO65_RS07215 and CCO65_RS07210)

10. amidase, EC 3.5.1.4
   4-Guanidinobutanamide + H2O => 4-Guanidinobutanoate + Ammonium  (cytosol)
   Genes: CCO65_RS01560 or CCO65_RS04435

11. L-Arginine:glycine amidinotransferase
   4-Aminobutanoate + L-arginine <=> 4-Guanidinobutanoate + Ornithine  (cytosol)
   Genes: CCO65_RS06780 or WP_002820873.1

12. amidase, EC 3.5.1.4
   H2O + 2-Phenylacetamide => Ammonium + phenylacetate  (cytosol)
   Genes: CCO65_RS04435 or CCO65_RS01560

13. amidase, EC 3.5.1.4
   Acetamide + H2O => Acetate + Ammonium  (cytosol)
   Genes: CCO65_RS01560 or CCO65_RS04435

14. amidase, EC 3.5.1.4
   Acrylamide + H2O => acrylate + Ammonium  (cytosol)
   Genes: CCO65_RS04435 or CCO65_RS01560

15. arginine decarboxylase, EC 4.1.1.19
   L-arginine + H+ => agmatinium(2+) + CO2  (cytosol)
   Genes: CCO65_RS01665 or speA

16. Agmantine deiminase, EC 3.5.3.12
   agmatinium(2+) + H2O => N-Carbamoylputrescine + Ammonium  (cytosol)
   Genes: CCO65_RS01550

17. Creatinine iminohydrolase
   creatinine + H2O + H+ <=> N-Methylhydantoin + Ammonium  (cytosol)
   Genes: ribA or CCO65_RS04055 or CCO65_RS07000

18. L-Erythro-4-Hydroxyglutamate:2-Oxoglutarate Aminotransferase, EC 2.6.1.1
   2-Oxoglutarate + erythro-4-hydroxy-L-glutamate(1-) => 4-hydroxy-2-oxoglutarate(2-) + L-glutamate  (cytosol)
   Genes: CCO65_RS04855 or WP_002811488.1 or WP_002778622.1 or CCO65_RS01655

19. gamma-glutamyl-gamma aminobutyric acid dehydrogenase, EC 1.2.1.-
   gamma-glutamyl-gamma-butyraldehyde + H2O + NADP+ <=> gamma-glutamyl-gamma aminobutyric acid + 2 H+ + NADPH  (cytosol)
   Genes: WP_002783302.1 or CCO65_RS05965

20. Gamma-glutamyl-gamma aminobutyric acid dehydrogenase, NAD, EC 1.2.1.-
   gamma-glutamyl-gamma-butyraldehyde + H2O + NAD+ <=> gamma-glutamyl-gamma aminobutyric acid + 2 H+ + NADH  (cytosol)
   Genes: WP_002783302.1 or CCO65_RS05965

21. Glutathionylspermidine synthetase, EC 6.3.1.8
   ATP + Reduced glutathione + Spermidine => ADP + Glutathionylspermidine + H+ + phosphate  (cytosol)
   Genes: WP_002799625.1

22. S-Adenosyl-L-methionine:[myelin-basic-protein]-arginine N-omega methyltransferase
   S-Adenosyl-L-methionine + [Myeline basic protein] L-arginine <=> S-Adenosyl-L-homocysteine + H+ + [Myeline basic protein] N(omega)-methyl-L-arginine  (cytosol)
   Genes: WP_002806778.1

23. methylthioadenosine nucleosidase, EC 3.2.2.16
   5-Methylthioadenosine + H2O => 5-Methylthio-D-ribose + Adenine  (cytosol)

24. L-ProlineNADP+ 5-oxidoreductase, EC 1.5.1.2
   NADP+ + L-proline <=> 1-Pyrroline-5-carboxylate + 2 H+ + NADPH  (cytosol)
   Genes: CCO65_RS04260 or WP_002780246.1

25. L-ProlineNAD+ 5-Oxidoreductase, EC 1.5.1.2, 1.5.99.8
   NAD+ + L-proline => 1-Pyrroline-5-carboxylate + 2 H+ + NADH  (cytosol)
   Genes: CCO65_RS04260 or WP_002780246.1

26. Proline Dehydrogenase, EC 1.5.-.-, 1.5.99.8
   FAD + L-proline => 1-Pyrroline-5-carboxylate + FADH2 + H+  (cytosol)
   Genes: CCO65_RS03250

27. Proline dehydrogenase (trans-4-Hydroxy-L-proline), EC 1.5.99.8
   trans-4-hydroxy-L-proline + FAD <=> L-1-Pyrroline-3-hydroxy-5-carboxylate + FADH2 + H+  (cytosol)
   Genes: CCO65_RS03250

28. Spermidine:putrescine 4-aminobutyltransferase
   Putrescine + Spermidine <=> trimethylenediaminium + Homospermidine  (cytosol)
   Genes: WP_002806248.1

29. urease, EC 3.5.1.5
   H2O + 2 H+ + Urea => CO2 + 2 Ammonium  (cytosol)
   Genes: CCO65_RS01560

Genes: CCO65_RS03830, 887297.3.1031_2.peg, CCO65_RS02670, WP_002794684.1, 887297.3.1030_7.peg, CCO65_RS01550, WP_002781024.1, FOC43_RS08495, CCO65_RS07215, CCO65_RS07210, CCO65_RS01560, CCO65_RS04435, CCO65_RS06780, WP_002820873.1, CCO65_RS01665, speA, ribA, CCO65_RS04055, CCO65_RS07000, CCO65_RS04855, WP_002811488.1, WP_002778622.1, CCO65_RS01655, 887297.3.144.peg, WP_002783302.1, CCO65_RS05965, 887297.3.1715.peg, WP_002799625.1, WP_002806778.1, CCO65_RS04260, WP_002780246.1, CCO65_RS03250, WP_002806248.1

Subsystem: Arginine and proline metabolism